AGORA2 Blautia nov ERR1022275: Exchange/demand reaction
Organism: Blautia nov ERR1022275
119 reactions and 119 genes.

1. Demand for ATP, Cytosolic (DM_atp_c_)
   ATP + H2O => ADP + H+ + phosphate  (cytosol)
   MetaNetX MNXR892

2. DNA replication (dreplication)
   => DNA replication  (cytosol)
   Genes: unknown gene and ERR1022275.contigs.RAST.CDS.2426 and ERR1022275.contigs.RAST.CDS.1289 and ERR1022275.contigs.RAST.CDS.2774 and ERR1022275.contigs.RAST.CDS.2182 and ERR1022275.contigs.RAST.CDS.794 and unknown gene and (ERR1022275.contigs.RAST.CDS.2947 or ERR1022275.contigs.RAST.CDS.1177 or ERR1022275.contigs.RAST.CDS.2674) and (ERR1022275.contigs.RAST.CDS.538 or ERR1022275.contigs.RAST.CDS.2769) and (ERR1022275.contigs.RAST.CDS.1911 or ERR1022275.contigs.RAST.CDS.476 or ERR1022275.contigs.RAST.CDS.3628 or ERR1022275.contigs.RAST.CDS.1614 or ERR1022275.contigs.RAST.CDS.3274) and ERR1022275.contigs.RAST.CDS.2427 and (ERR1022275.contigs.RAST.CDS.2012 or ERR1022275.contigs.RAST.CDS.560 or ERR1022275.contigs.RAST.CDS.45) and unknown gene and ERR1022275.contigs.RAST.CDS.226 and (ERR1022275.contigs.RAST.CDS.3546 or ERR1022275.contigs.RAST.CDS.2322 or ERR1022275.contigs.RAST.CDS.1246 or ERR1022275.contigs.RAST.CDS.60) and (ERR1022275.contigs.RAST.CDS.539 or ERR1022275.contigs.RAST.CDS.2770) and (ERR1022275.contigs.RAST.CDS.2711 or ERR1022275.contigs.RAST.CDS.3096 or ERR1022275.contigs.RAST.CDS.1839 or ERR1022275.contigs.RAST.CDS.2511) and (ERR1022275.contigs.RAST.CDS.2680 or ERR1022275.contigs.RAST.CDS.2386) and ERR1022275.contigs.RAST.CDS.793 and ERR1022275.contigs.RAST.CDS.146 and unknown gene and ERR1022275.contigs.RAST.CDS.3769 and ERR1022275.contigs.RAST.CDS.589

3. Protein biosynthesis (pbiosynthesis)
   => Protein biosynthesis  (cytosol)
   Genes: ERR1022275.contigs.RAST.CDS.1392 and ERR1022275.contigs.RAST.CDS.2342 and ERR1022275.contigs.RAST.CDS.2961 and ERR1022275.contigs.RAST.CDS.1260 and ERR1022275.contigs.RAST.CDS.1768 and ERR1022275.contigs.RAST.CDS.432 and ERR1022275.contigs.RAST.CDS.1385 and ERR1022275.contigs.RAST.CDS.1380 and ERR1022275.contigs.RAST.CDS.3545 and ERR1022275.contigs.RAST.CDS.1396 and ERR1022275.contigs.RAST.CDS.1366 and ERR1022275.contigs.RAST.CDS.3661 and ERR1022275.contigs.RAST.CDS.2259 and ERR1022275.contigs.RAST.CDS.2402 and ERR1022275.contigs.RAST.CDS.275 and ERR1022275.contigs.RAST.CDS.1394 and ERR1022275.contigs.RAST.CDS.1387 and ERR1022275.contigs.RAST.CDS.1613 and ERR1022275.contigs.RAST.CDS.728 and ERR1022275.contigs.RAST.CDS.3318 and ERR1022275.contigs.RAST.CDS.2874 and ERR1022275.contigs.RAST.CDS.1397 and ERR1022275.contigs.RAST.CDS.1388 and ERR1022275.contigs.RAST.CDS.1398 and ERR1022275.contigs.RAST.CDS.1393 and ERR1022275.contigs.RAST.CDS.3767 and ERR1022275.contigs.RAST.CDS.221 and ERR1022275.contigs.RAST.CDS.2344 and ERR1022275.contigs.RAST.CDS.3115 and ERR1022275.contigs.RAST.CDS.1383 and unknown gene and ERR1022275.contigs.RAST.CDS.2862 and ERR1022275.contigs.RAST.CDS.1391 and ERR1022275.contigs.RAST.CDS.1719 and ERR1022275.contigs.RAST.CDS.1986 and ERR1022275.contigs.RAST.CDS.2515 and ERR1022275.contigs.RAST.CDS.730 and ERR1022275.contigs.RAST.CDS.1368 and ERR1022275.contigs.RAST.CDS.1261 and ERR1022275.contigs.RAST.CDS.1399 and ERR1022275.contigs.RAST.CDS.1400 and ERR1022275.contigs.RAST.CDS.164 and ERR1022275.contigs.RAST.CDS.1390 and ERR1022275.contigs.RAST.CDS.276 and ERR1022275.contigs.RAST.CDS.1287 and ERR1022275.contigs.RAST.CDS.2343 and ERR1022275.contigs.RAST.CDS.3483 and ERR1022275.contigs.RAST.CDS.1382 and ERR1022275.contigs.RAST.CDS.3291 and ERR1022275.contigs.RAST.CDS.1615 and unknown gene and ERR1022275.contigs.RAST.CDS.3320 and ERR1022275.contigs.RAST.CDS.1389 and ERR1022275.contigs.RAST.CDS.2852 and unknown gene and ERR1022275.contigs.RAST.CDS.1384 and ERR1022275.contigs.RAST.CDS.729 and ERR1022275.contigs.RAST.CDS.2119 and ERR1022275.contigs.RAST.CDS.3473 and ERR1022275.contigs.RAST.CDS.1611 and ERR1022275.contigs.RAST.CDS.1370 and ERR1022275.contigs.RAST.CDS.1395 and ERR1022275.contigs.RAST.CDS.1381 and (ERR1022275.contigs.RAST.CDS.731 or ERR1022275.contigs.RAST.CDS.2873) and ERR1022275.contigs.RAST.CDS.770 and ERR1022275.contigs.RAST.CDS.792 and unknown gene and ERR1022275.contigs.RAST.CDS.2190 and ERR1022275.contigs.RAST.CDS.1371 and ERR1022275.contigs.RAST.CDS.2274 and ERR1022275.contigs.RAST.CDS.163 and ERR1022275.contigs.RAST.CDS.2390 and ERR1022275.contigs.RAST.CDS.1386 and ERR1022275.contigs.RAST.CDS.433 and ERR1022275.contigs.RAST.CDS.1369 and ERR1022275.contigs.RAST.CDS.3662 and ERR1022275.contigs.RAST.CDS.305

4. RNA transcription (rtranscription)
   => RNA transcription  (cytosol)
   Genes: ERR1022275.contigs.RAST.CDS.1776 and unknown genes and ERR1022275.contigs.RAST.CDS.585 and unknown gene and ERR1022275.contigs.RAST.CDS.1367 and ERR1022275.contigs.RAST.CDS.559 and unknown gene and ERR1022275.contigs.RAST.CDS.791 and ERR1022275.contigs.RAST.CDS.584 and ERR1022275.contigs.RAST.CDS.2183 and ERR1022275.contigs.RAST.CDS.3112 and ERR1022275.contigs.RAST.CDS.229

Boundary reactions, cytosol, leaves the system: 4-Hydroxy-benzyl alcohol; 5-deoxyribose; Hydroquinone; Biotin.

Boundary reactions, cytosol, both ways: 4,5-dihydroxy-2,3-pentanedione; Produced biomass; Peptidoglycan polymer (n-1 subunits).

Boundary reactions, extracellular space, both ways: meso-2,6-Diaminoheptanedioate; Acetate; Acetaldehyde; N-acetyl-D-glucosamine; Adenosylcobalamin; D-alanine; L-alanine; L-alanyl-L-aspartate; L-alanyl-L-glutamine; L-alanyl-L-glutamate; L-alanylglycine; L-alanyl-L-histidine; L-alanyl-L-leucine; L-alanyl-L-threonine; Allantoin; L-arabinose; Arabinotriose; Arbutin; Biotin; calcium(2+); Cob(I)alamin; Cob(II)alamin; Cadmium; L-cysteinylglycine; Chloride; Carbon dioxide; Co2+; cytosine; Cu2+; Dextrin; 2-deoxy-D-ribose; Ethanol; Fe2+; Fe3+; Folate; Formate; D-Fructose; Fumarate; galactitol; D-Glucosamine; D-glucose; L-glutamate; Glycine; Glycyl-L-asparagine; Glycyl-L-aspartate; Glycerol 3-phosphate; Gly-Cys; Glycyl-L-glutamine; Glycyl-L-glutamate; Glycylleucine; Glycyl-L-methionine; Glycylphenylalanine; Glycylproline; Glycyl-L-tyrosine; proton; Hydrogen; Water; Hg2+; L-histidine; Hypoxanthine; L-isoleucine; potassium; D-lactate; L-lactate; Lactose; L-leucine; Maltose; Maltohexaose; maltotriose; D-Mannose; L-methionine; L-methionyl-L-alanine; magnesium; Mn2+; D-Mannitol; Molybdate; Menaquinone 7; Sodium; Ammonium; Nitrite; O2; octadecanoate (n-C18:0); Lead; L-phenylalanine; Protoheme; hydrogenphosphate; L-proline; Putrescine; D-ribose; Riboflavin; Salicin; D-glucitol; L-serine; Siroheme; sulfate; Spermidine; Succinate; Sucrose; Taurine; Thiamin; Trehalose; thiosulfate(2-); L-tyrosine; uracil; Urea; L-valine; aldehydo-D-xylose; Zinc.

Genes: ERR1022275.contigs.RAST.CDS.2426, ERR1022275.contigs.RAST.CDS.1289, ERR1022275.contigs.RAST.CDS.2774, ERR1022275.contigs.RAST.CDS.2182, ERR1022275.contigs.RAST.CDS.794, ERR1022275.contigs.RAST.CDS.2947, ERR1022275.contigs.RAST.CDS.1177, ERR1022275.contigs.RAST.CDS.2674, ERR1022275.contigs.RAST.CDS.538, ERR1022275.contigs.RAST.CDS.2769, ERR1022275.contigs.RAST.CDS.1911, ERR1022275.contigs.RAST.CDS.476, ERR1022275.contigs.RAST.CDS.3628, ERR1022275.contigs.RAST.CDS.1614, ERR1022275.contigs.RAST.CDS.3274, ERR1022275.contigs.RAST.CDS.2427, ERR1022275.contigs.RAST.CDS.2012, ERR1022275.contigs.RAST.CDS.560, ERR1022275.contigs.RAST.CDS.45, ERR1022275.contigs.RAST.CDS.226, ERR1022275.contigs.RAST.CDS.3546, ERR1022275.contigs.RAST.CDS.2322, ERR1022275.contigs.RAST.CDS.1246, ERR1022275.contigs.RAST.CDS.60, ERR1022275.contigs.RAST.CDS.539, ERR1022275.contigs.RAST.CDS.2770, ERR1022275.contigs.RAST.CDS.2711, ERR1022275.contigs.RAST.CDS.3096, ERR1022275.contigs.RAST.CDS.1839, ERR1022275.contigs.RAST.CDS.2511, ERR1022275.contigs.RAST.CDS.2680, ERR1022275.contigs.RAST.CDS.2386, ERR1022275.contigs.RAST.CDS.793, ERR1022275.contigs.RAST.CDS.146, ERR1022275.contigs.RAST.CDS.3769, ERR1022275.contigs.RAST.CDS.589, ERR1022275.contigs.RAST.CDS.1392, ERR1022275.contigs.RAST.CDS.2342, ERR1022275.contigs.RAST.CDS.2961, ERR1022275.contigs.RAST.CDS.1260, ERR1022275.contigs.RAST.CDS.1768, ERR1022275.contigs.RAST.CDS.432, ERR1022275.contigs.RAST.CDS.1385, ERR1022275.contigs.RAST.CDS.1380, ERR1022275.contigs.RAST.CDS.3545, ERR1022275.contigs.RAST.CDS.1396, ERR1022275.contigs.RAST.CDS.1366, ERR1022275.contigs.RAST.CDS.3661, ERR1022275.contigs.RAST.CDS.2259, ERR1022275.contigs.RAST.CDS.2402, ERR1022275.contigs.RAST.CDS.275, ERR1022275.contigs.RAST.CDS.1394, ERR1022275.contigs.RAST.CDS.1387, ERR1022275.contigs.RAST.CDS.1613, ERR1022275.contigs.RAST.CDS.728, ERR1022275.contigs.RAST.CDS.3318, ERR1022275.contigs.RAST.CDS.2874, ERR1022275.contigs.RAST.CDS.1397, ERR1022275.contigs.RAST.CDS.1388, ERR1022275.contigs.RAST.CDS.1398, ERR1022275.contigs.RAST.CDS.1393, ERR1022275.contigs.RAST.CDS.3767, ERR1022275.contigs.RAST.CDS.221, ERR1022275.contigs.RAST.CDS.2344, ERR1022275.contigs.RAST.CDS.3115, ERR1022275.contigs.RAST.CDS.1383, ERR1022275.contigs.RAST.CDS.2862, ERR1022275.contigs.RAST.CDS.1391, ERR1022275.contigs.RAST.CDS.1719, ERR1022275.contigs.RAST.CDS.1986, ERR1022275.contigs.RAST.CDS.2515, ERR1022275.contigs.RAST.CDS.730, ERR1022275.contigs.RAST.CDS.1368, ERR1022275.contigs.RAST.CDS.1261, ERR1022275.contigs.RAST.CDS.1399, ERR1022275.contigs.RAST.CDS.1400, ERR1022275.contigs.RAST.CDS.164, ERR1022275.contigs.RAST.CDS.1390, ERR1022275.contigs.RAST.CDS.276, ERR1022275.contigs.RAST.CDS.1287, ERR1022275.contigs.RAST.CDS.2343, ERR1022275.contigs.RAST.CDS.3483, ERR1022275.contigs.RAST.CDS.1382, ERR1022275.contigs.RAST.CDS.3291, ERR1022275.contigs.RAST.CDS.1615, ERR1022275.contigs.RAST.CDS.3320, ERR1022275.contigs.RAST.CDS.1389, ERR1022275.contigs.RAST.CDS.2852, ERR1022275.contigs.RAST.CDS.1384, ERR1022275.contigs.RAST.CDS.729, ERR1022275.contigs.RAST.CDS.2119, ERR1022275.contigs.RAST.CDS.3473, ERR1022275.contigs.RAST.CDS.1611, ERR1022275.contigs.RAST.CDS.1370, ERR1022275.contigs.RAST.CDS.1395, ERR1022275.contigs.RAST.CDS.1381, ERR1022275.contigs.RAST.CDS.731, ERR1022275.contigs.RAST.CDS.2873, ERR1022275.contigs.RAST.CDS.770, ERR1022275.contigs.RAST.CDS.792, ERR1022275.contigs.RAST.CDS.2190, ERR1022275.contigs.RAST.CDS.1371, ERR1022275.contigs.RAST.CDS.2274, ERR1022275.contigs.RAST.CDS.163, ERR1022275.contigs.RAST.CDS.2390, ERR1022275.contigs.RAST.CDS.1386, ERR1022275.contigs.RAST.CDS.433, ERR1022275.contigs.RAST.CDS.1369, ERR1022275.contigs.RAST.CDS.3662, ERR1022275.contigs.RAST.CDS.305, ERR1022275.contigs.RAST.CDS.1776, ERR1022275.contigs.RAST.CDS.585, ERR1022275.contigs.RAST.CDS.1367, ERR1022275.contigs.RAST.CDS.559, ERR1022275.contigs.RAST.CDS.791, ERR1022275.contigs.RAST.CDS.584, ERR1022275.contigs.RAST.CDS.2183, ERR1022275.contigs.RAST.CDS.3112, ERR1022275.contigs.RAST.CDS.229